Cholesterol metabolism in Shigella dysenteriae 1617
Subsystem of AGORA2 Shigella dysenteriae 1617, a genome-scale metabolic model of Shigella dysenteriae 1617, version 2.01. It holds 4 reactions and 3 genes.

1. Dimethylallyltranstransferase (DMATT), EC 2.5.1.1
   Dimethylallyl diphosphate + Isopentenyl diphosphate → Geranyl diphosphate + Diphosphate  (cytosol)
   Genes: unknown gene and SD1617_RS16665 and SD1617_RS09495 and unknown gene

2. Geranyltranstransferase (GRTT), EC 2.5.1.10
   Geranyl diphosphate + Isopentenyl diphosphate → Farnesyl diphosphate + Diphosphate  (cytosol)
   Genes: unknown gene and SD1617_RS16665 and SD1617_RS09495 and unknown gene

3. Farnesyltranstransferase (FRTT), EC 2.5.1.29
   Farnesyl diphosphate + Isopentenyl diphosphate → 2-trans,6-trans,10-trans-geranylgeranyl diphosphate(3-) + Diphosphate  (cytosol)
   Genes: SD1617_RS09495

4. Farnesyltranstransferase (Trans, Trans, Cis-Geranylgeranyl Diphosphate-Generating) (FT), EC 2.5.1.-
   Farnesyl diphosphate + Isopentenyl diphosphate → Diphosphate + trans,trans,cis-Geranylgeranyl diphosphate  (cytosol)
   Genes: SD1617_RS17310

Genes: SD1617_RS16665, SD1617_RS09495, SD1617_RS17310